One subsystem of reduced_model_S33 (LewisLabUCSD/iCHO3K), a genome-scale metabolic model of an organism or community that the file does not name: 20 reactions and 48 genes.

- h2o + NAD+ + 2,3,4,5-tetrahydropyridine-2-carboxylate ⇌ 2 H+ + NADH + l 2 aminoadipate 6 semialdehyde c6h11no3 in the cytosol. Delta-1-Piperideine-6-carboxylate dehydrogenase, encoded by Aldh7a1.
- H+ + h2o + 2,3,4,5-tetrahydropyridine-2-carboxylate ⇌ l 2 aminoadipate 6 semialdehyde c6h11no3 in the cytosol. AAPSAS, encoded by Aldh7a1.
- h2o + NAD+ + l 2 aminoadipate 6 semialdehyde c6h11no3 ⇌ 2 H+ + NADH + l 2 aminoadipate c6h10no4 in the cytosol. L-2-Aminoadipate-6-semialdehyde:NAD+ 6-oxidoreductase Lysine degradation EC:1.2.1.31, encoded by Aldh7a1.
- 2-oxoglutarate [mitochondrion] + l 2 aminoadipate c6h10no4 [cytosol] ⇌ 2-oxoglutarate [cytosol] + l 2 aminoadipate c6h10no4 [mitochondrion]. L-2-aminoadipate shuttle (cytosol/mitochondria), encoded by Slc25a21.
- 2-oxoglutarate + l 2 aminoadipate c6h10no4 ⇌ l-glutamate(1-) + 2 oxoadipate c6h6o5 in the mitochondrion. 2-aminoadipate transaminase (EC 2.6.1.39), encoded by Aadat.
- CoA + NAD+ + 2 oxoadipate c6h6o5 → NADH + co2 + glutaryl coenzyme a in the mitochondrion. 2-Oxoadipate:lipoamde 2-oxidoreductase(decarboxylating and acceptor-succinylating) (mitochondria) (EC 1.2.1.52, 1.2.4.2, 1.8.1.4), encoded by (Ogdh and Dlst and Dld) or (Ogdhl and Dlst and Dld) or (Dhtkd1 and Dlst and Dld).
- h2o + NAD+ + l-saccharopinate(1-) ⇌ H+ + l-glutamate(1-) + NADH + l 2 aminoadipate 6 semialdehyde c6h11no3 in the mitochondrion. N6-(L-1,3-Dicarboxypropyl)-L-lysine:NAD+ oxidoreductase; N6-(L-1,3-Dicarboxypropyl)-L-lysine:NAD+ oxidoreductase (L-glutamate-forming) Lysine degradation EC:1.5.1.9, encoded by Sccpdh or Aass.
- h2o + NAD+ + l 2 aminoadipate 6 semialdehyde c6h11no3 → 2 H+ + NADH + l 2 aminoadipate c6h10no4 in the mitochondrion. L-aminoadipate-semialdehyde dehydrogenase (NADH), mitochondrial (EC 1.2.1.31), encoded by Aldh7a1.
- o2 + 2-oxoglutarate + 4-trimethylammoniobutanoate → co2 + succinate + l-carnitine in the cytosol. 4-Trimethylammoniobutanoate,2-oxoglutarate:oxygen oxidoreductase (3-hydroxylating) (EC 1.14.11.1), encoded by Bbox1.
- H+ + o2 + 2-oxoglutarate + peptidyl-l-lysine → h2o + co2 + succinate + 5-Hydroxylysine in the cytosol. Protein Lysine, 2-Oxoglutarate:Oxygen Oxidoreductase (5-Hydroxylating), encoded by Plod1 or Plod3 or Plod2 or Cercam.
- o2 + 2-oxoglutarate + n6,n6,n6-trimethyl-l-lysine → co2 + succinate + 3-hydroxy-n6,n6,n6-trimethyl-l-lysine in the cytosol. trimethyllysine dioxygenase (EC 1.14.11.8), encoded by Tmlhe.
- H+ + 3-hydroxy-n6,n6,n6-trimethyl-l-lysine → glycine + 4-trimethylammoniobutanal in the cytosol. glycine hydroxymethyltransferase (EC 4.1.2.-), encoded by Shmt1.
- h2o + NAD+ + 4-trimethylammoniobutanal → 2 H+ + NADH + 4-trimethylammoniobutanoate in the cytosol. 4-trimethylaminobutyraldehyde dehydrogenase (EC 1.2.1.47), encoded by Aldh9a1.
- h2o + 5-phosphonooxy-l-lysine → ammonium + phosphate + l 2 aminoadipate 6 semialdehyde c6h11no3 in the cytosol. 5-phosphonooxy-L-lysine phosphate-lyase (EC 4, 4.2.3.134), encoded by Phykpl.
- s-adenosyl-l-methionine + peptidyl-l-lysine → s-adenosyl-l-homocysteine + protein n6-methyl-l-lysine in the cytosol. HMR 6975, encoded by Kmt2e or Kmt2c or Setd1a or Suv39h1 or Dot1l or Kmt2b or Nsd2 or Kmt5b or Ash1l or Kmt2a or Kmt5c or Setdb2 or Setd1b or Setdb1 or Setd7 or Nsd3 or Suv39h2 or Nsd1 or Kmt2d or Ehmt1 or Setd2 or Kmt5a or Smyd3 or Ehmt2.
- s-adenosyl-l-methionine + protein n6-methyl-l-lysine → s-adenosyl-l-homocysteine + protein n6,n6-dimethyl-l-lysine in the cytosol. S-Adenosyl-L-Methionine:Cytochrome-C-L-Lysine N6-Methyltransferase, encoded by Kmt2e or Kmt2c or Setd1a or Suv39h1 or Dot1l or Kmt2b or Nsd2 or Kmt5b or Ash1l or Kmt2a or Kmt5c or Setdb2 or Setd1b or Setdb1 or Setd7 or Nsd3 or Suv39h2 or Nsd1 or Kmt2d or Ehmt1 or Setd2 or Kmt5a or Smyd3 or Ehmt2.
- s-adenosyl-l-methionine + protein n6,n6-dimethyl-l-lysine → s-adenosyl-l-homocysteine + protein n6,n6,n6-trimethyl-l-lysine in the cytosol. S-Adenosyl-L-Methionine:Cytochrome-C-L-Lysine N6-Methyltransferase, encoded by Kmt2e or Kmt2c or Setd1a or Suv39h1 or Dot1l or Kmt2b or Nsd2 or Kmt5b or Ash1l or Kmt2a or Kmt5c or Setdb2 or Setd1b or Setdb1 or Setd7 or Nsd3 or Suv39h2 or Nsd1 or Kmt2d or Ehmt1 or Setd2 or Kmt5a or Smyd3 or Ehmt2.
- h2o + protein n6,n6,n6-trimethyl-l-lysine → H+ + n6,n6,n6-trimethyl-l-lysine in the cytosol. Signal Peptidase I, encoded by Spcs1 or Spcs2 or LOC100766720 or Sec11a or Sec11c.
- H+ + 2-oxoglutarate + NADPH + l-lysinium(1+) → h2o + NADP+ + l-saccharopinate(1-) in the mitochondrion. saccharopine dehydrogenase (NADP, L-lysine forming), mitochondrial (EC 1.5.1.8), encoded by Aass.
- h2o + NADP+ + l-saccharopinate(1-) → H+ + l-glutamate(1-) + NADPH + l 2 aminoadipate 6 semialdehyde c6h11no3 in the mitochondrion. saccharopine dehydrogenase (NAD, L-glutamate forming), mitochondrial (EC 1.5.1.10, 1.5.1.9), encoded by Sccpdh or Aass.

Genes: Aldh7a1, Slc25a21, Ogdh, Dlst, Dld, Ogdhl, Dhtkd1, Phykpl, Bbox1, Shmt1, Kmt2e, Kmt2c, Setd1a, Suv39h1, Dot1l, Kmt2b, Nsd2, Kmt5b, Ash1l, Kmt2a, Kmt5c, Setdb2, Setd1b, Setdb1, Setd7, Nsd3, Suv39h2, Nsd1, Kmt2d, Ehmt1, Setd2, Kmt5a, Smyd3, Ehmt2, Spcs1, Spcs2, LOC100766720, Sec11a, Sec11c, Plod1, Plod3, Plod2, Cercam, Aadat, Sccpdh, Aass, Aldh9a1, Tmlhe

Subsystem: LYSINE METABOLISM